One subsystem of AGORA 1.03 Actinomyces viscosus C505, a genome-scale metabolic model of Actinomyces viscosus C505: 28 reactions and 18 genes.

- dihydrolipoamide + Isovaleryl-CoA ⇌ S-(2-Methylbutanoyl)-dihydrolipoamide + CoA in the cytosol. 3-methylbutanoyl-CoA:enzyme N6-(dihydrolipoyl)lysine, encoded by g.2332.peg.95 or g.2332.peg.208.
- 2-methylbutanoyl-CoA(4-) + dihydrolipoamide ⇌ S-(2-Methylbutanoyl)-dihydrolipoamide + CoA in the cytosol. (S)-2-methylbutanoyl-CoA:enzyme N6-(dihydrolipoyl)lysine S-(2-methylbutanoyl)transferase, encoded by g.2332.peg.208 or g.2332.peg.95.
- (R)-2,3-Dihydroxy-3-methylbutanoate → 3-methyl-2-oxobutanoate + H2O in the cytosol. dihydroxy-acid dehydratase (2,3-dihydroxy-3-methylbutanoate) (EC 4.2.1.9), encoded by 562973.4.peg.698.
- 3-Carboxy-3-hydroxy-4-methylpentanoate + CoA + H+ ⇌ 3-methyl-2-oxobutanoate + Acetyl-CoA + H2O in the cytosol. 3-methyl-2-oxobutanoate synthase, encoded by 562973.4.peg.1912.
- 3-methyl-2-oxobutanoate + CoA + NAD+ → CO2 + isobutyryl-CoA(4-) + NADH in the cytosol. 2-oxoisovalerate dehydrogenase (acylating; 3-methyl-2-oxobutanoate) (EC 1.2.1.25), no gene assigned.
- dihydrolipoamide + isobutyryl-CoA(4-) ⇌ S-(2-Methylpropanoyl)-dihydrolipoamide + CoA in the cytosol. 2-methylpropanoyl-coa[c]:enzyme N6-(dihydrolipoyl)lysine, encoded by g.2332.peg.208 or g.2332.peg.95.
- 2-Oxoglutarate + L-valine ⇌ 3-methyl-2-oxobutanoate + L-glutamate(1-) in the cytosol. Valine Transaminase (EC 2.6.1.42, 2.6.1.6), encoded by 562973.4.peg.2151.
- 2-Oxoglutarate + L-isoleucine ⇌ 3-methyl-2-oxopentanoate + L-glutamate(1-) in the cytosol. Isoleucine Transaminase (EC 2.6.1.42), encoded by 562973.4.peg.2151.
- 3-methyl-2-oxopentanoate + CoA + NAD+ → 2-methylbutanoyl-CoA(4-) + CO2 + NADH in the cytosol. 2-oxoisovalerate dehydrogenase (acylating; 3-methyl-2-oxopentanoate) (EC 1.2.1, 1.2.1.25), encoded by unknown gene.
- 2-Oxoglutarate + L-leucine ⇌ 4-methyl-2-oxopentanoate + L-glutamate(1-) in the cytosol. Leucine Transaminase (EC 2.6.1.42, 2.6.1.6, 2.6.1.67), encoded by 562973.4.peg.2151.
- 3-hydroxy-2-methylpropanoate + NAD+ → 2-methyl-3-oxopropanoate + H+ + NADH in the cytosol. 3 hydroxyisobutyrate dehydrogenase, encoded by g.2332.peg.167 or g.2332.peg.167.
- 2-methyl-3-oxopropanoate + CoA + NAD+ → CO2 + NADH + Propanoyl-CoA in the cytosol. methylmalonate-semialdehyde dehydrogenase (EC 1.2.1.27), encoded by g.2332.peg.1142.
- 3-Carboxy-2-hydroxy-4-methylpentanoate + NAD+ ⇌ 3-Carboxy-4-methyl-2-oxopentanoate + H+ + NADH in the cytosol. 3-isopropylmalate dehydrogenase (EC 1.1.1.85), encoded by 562973.4.peg.2155.
- 3-Carboxy-4-methyl-2-oxopentanoate + H+ → 4-methyl-2-oxopentanoate + CO2 in the cytosol. 2-Oxo-4-methyl-3-carboxypentanoate decarboxylation (EC 1.1.1.85), encoded by g.2332.peg.1667.
- 3-Carboxy-2-hydroxy-4-methylpentanoate ⇌ 2-Isopropylmaleate + H2O in the cytosol. 3-isopropylmalate dehydratase (EC 4.2.1.33), encoded by 562973.4.peg.2026 or 562973.4.peg.2027.
- 2-Isopropylmaleate + H2O ⇌ 3-Carboxy-3-hydroxy-4-methylpentanoate in the cytosol. 2-isopropylmalate hydratase (EC 4.2.1.33), encoded by g.2332.peg.1758 or g.2332.peg.1216 or (g.2332.peg.1758 and g.2332.peg.1216).
- (R)-2,3-Dihydroxy-3-methylbutanoate + NADP+ ⇌ (S)-2-Acetolactate + H+ + NADPH in the cytosol. ketol-acid reductoisomerase (2,3-dihydroxy-3-methylbutanoate) (EC 1.1.1.383, 1.1.1.86), encoded by 562973.4.peg.2158.
- (S)-2-Acetolactate + Thiamine diphosphate ⇌ Hydroxy ethyl Thiamin diphosphate + pyruvate in the cytosol. 2-Acetolactate pyruvate-lyase (carboxylating) (EC 2.2.1.6), encoded by 562973.4.peg.2159 or 562973.4.peg.2160.
- 2-Oxobutanoate + Hydroxy ethyl Thiamin diphosphate ⇌ (S)-2-Aceto-2-hydroxybutanoate + Thiamine diphosphate in the cytosol. (S)-2-Aceto-2-hydroxybutanoate pyruvate-lyase (carboxylating), encoded by 562973.4.peg.2159 or 562973.4.peg.2160.
- (S)-2-Aceto-2-hydroxybutanoate ⇌ (R)-3-Hydroxy-3-methyl-2-oxopentanoate in the cytosol. (S)-2-Aceto-2-hydroxybutanoate isomerase, encoded by g.2332.peg.1682 or g.2332.peg.1682.
- (R)-2,3-Dihydroxy-3-methylpentanoate + NADP+ ⇌ (R)-3-Hydroxy-3-methyl-2-oxopentanoate + H+ + NADPH in the cytosol. (R)-2,3-Dihydroxy-3-methylpentanoate:NADP+ oxidoreductase, encoded by g.2332.peg.1682 or g.2332.peg.1682.
- (S)-2-Aceto-2-hydroxybutanoate + H+ + NADPH ⇌ (R)-2,3-Dihydroxy-3-methylpentanoate + NADP+ in the cytosol. ketol-acid reductoisomerase (2-Acetolactate) (EC 1.1.1.86), encoded by 562973.4.peg.2158.
- (R)-2,3-Dihydroxy-3-methylpentanoate → 3-methyl-2-oxopentanoate + H2O in the cytosol. Dihydroxy-acid dehydratase (2,3-dihydroxy-3-methylpentanoate) (EC 4.2.1.9), encoded by 562973.4.peg.698.
- H+ + pyruvate + Thiamine diphosphate → CO2 + Hydroxy ethyl Thiamin diphosphate in the cytosol. pyruvatethiamin diphosphate acetaldehydetransferase, encoded by 562973.4.peg.2159 or 562973.4.peg.2160.
- S-Acetyldihydrolipoamide + Thiamine diphosphate → Hydroxy ethyl Thiamin diphosphate + lipoamide in the cytosol. Lipoamide synthase, encoded by g.2332.peg.859.
- (S)-2-Acetolactate ⇌ 2-Oxo-3-hydroxyisovalerate in the cytosol. (S)-2-Acetolactate isomerase, encoded by g.2332.peg.1682.
- (R)-2,3-Dihydroxy-3-methylbutanoate + NADP+ ⇌ 2-Oxo-3-hydroxyisovalerate + H+ + NADPH in the cytosol. ketol-acid reductoisomerase (2,3-dihydroxy-3-methylbutanoate), encoded by 562973.4.peg.2158.
- CoA + 3-oxopropanoate + NAD+ → Acetyl-CoA + CO2 + NADH in the cytosol. methylmalonate-semialdehyde dehydrogenase (malonic semialdehyde) (EC 1.2.1, 1.2.1.18, 1.2.1.27), encoded by g.2332.peg.1142.

Genes: g.2332.peg.1682, g.2332.peg.208, g.2332.peg.95, 562973.4.peg.1912, 562973.4.peg.2159, 562973.4.peg.2160, 562973.4.peg.698, g.2332.peg.167, 562973.4.peg.2151, 562973.4.peg.2155, 562973.4.peg.2026, 562973.4.peg.2027, g.2332.peg.1758, g.2332.peg.1216, 562973.4.peg.2158, g.2332.peg.859, g.2332.peg.1142, g.2332.peg.1667

Subsystem: Valine, leucine, and isoleucine metabolism